Glutamate metabolism in Escherichia coli 93 0624
Subsystem of AGORA2 Escherichia coli 93 0624, a genome-scale metabolic model of Escherichia coli 93 0624, version 2.01. It holds 13 reactions and 21 genes.

- D-Glutamate <=> 5-Oxo-D-proline + H2O in the cytosol. D-Glutamate hydro-lyase (cyclizing), encoded by EC930624_RS09320.
- D-Glutamate <=> L-glutamate in the cytosol. glutamate racemase (EC 5.1.1.3), encoded by 869680.4.4938.peg.
- 4-Aminobutanoate + 2-Oxoglutarate <=> L-glutamate + Succinic semialdehyde in the cytosol. 4-aminobutyrate transaminase (EC 2.6.1.19), encoded by EC930624_RS18335 or EC930624_RS03370.
- 2-Oxoglutarate + L-alanine <=> L-glutamate + Pyruvate in the cytosol. L-Alanine Transaminase (EC 2.6.1.2), encoded by 869680.4.1860.peg.
- ATP + L-glutamate + H+ <=> ADP + L-Glutamyl 1-phosphate in the cytosol. ATP:L-glutamate 1-phosphotransferase, encoded by EC930624_RS04820 or WP_000111269.1.
- ATP + L-glutamate + Ammonium => ADP + L-glutamine + H+ + phosphate in the cytosol. Glutamine Synthetase (EC 6.3.1.2), encoded by 869680.4.3599_18.peg.
- L-glutamine + H2O => L-glutamate + Ammonium in the cytosol. glutaminase (EC 1.4.1.13, 1.4.7.1, 3.5.1.2, 3.5.1.38, 4.3.3.6, 6.3.4.2, 6.3.5.2, 6.3.5.4, 6.3.5.5), encoded by 869680.4.118.peg or 869680.4.2345.peg.
- L-glutamate + H+ => 4-Aminobutanoate + CO2 in the cytosol. Glutamate Decarboxylase (EC 4.1.1.15), encoded by (EC930624_RS12665 or EC930624_RS13600) or (WP_000978651.1 or WP_001295380.1).
- L-glutamate + H2O + NADP+ <=> 2-Oxoglutarate + H+ + NADPH + Ammonium in the cytosol. glutamate dehydrogenase (NADP) (EC 1.4.1.4), encoded by 869680.4.5092_8.peg.
- 2 L-glutamate + NADP+ <=> 2-Oxoglutarate + L-glutamine + H+ + NADPH in the cytosol. L-Glutamate:NADP+ oxidoreductase (transaminating) (EC 1.4.1.13), encoded by (EC930624_RS11235 or EC930624_RS09380) and EC930624_RS11230.
- 2-Oxoglutarate + L-glutamine + H+ + NADH => 2 L-glutamate + NAD+ in the cytosol. glutamate synthase (NADH2) (EC 1.4.1.13), encoded by 869680.4.2887_2.peg or 869680.4.2888_1.peg.
- 1-Pyrroline-5-carboxylate + 2 H2O + NAD+ => L-glutamate + H+ + NADH in the cytosol. 1-pyrroline-5-carboxylate dehydrogenase (EC 1.5.1.12), encoded by EC930624_RS20835.
- L-Glutamate 5-semialdehyde + H2O + NAD+ => L-glutamate + 2 H+ + NADH in the cytosol. 1-pyrroline-5-carboxylate dehydrogenase (EC 1.5.1.12), encoded by EC930624_RS20835.